Cysteine and methionine metabolism in Ligilactobacillus salivarius CECT 5713
Subsystem of Lactobacillus salivarius CECT 5713 (Tjmoutinho/Lactobacillus), a genome-scale metabolic model of Ligilactobacillus salivarius CECT 5713. It holds 9 reactions and 10 genes.
The model file names no subsystems; reactions are grouped by the subsystem or pathway that their identifiers have in BiGG, VMH, KEGG or MetaCyc, so a group may be only a fragment of its pathway.

- H2O + 5-Methylthioadenosine ⇌ Adenine + 5-Methylthio-D-ribose in the cytosol. Methylthioadenosine methylthioribohydrolase (EC 3.2.2.16, 3.2.2.9), encoded by 712961_._3_._peg_._581 and 712961_._3_._peg_._581.
- H2O + S-Adenosyl-homocysteine ⇌ Adenine + S-Ribosylhomocysteine in the cytosol. S-Adenosyl-L-homocysteine homocysteinylribohydrolase (EC 3.2.2.9), encoded by 712961_._3_._peg_._581 and 712961_._3_._peg_._581.
- NAD + 3-Mercaptolactate ⇌ NADH + H+ + Mercaptopyruvate in the cytosol. 3-Mercaptolactate:NAD+ oxidoreductase (EC 1.1.1.27), encoded by 712961_._3_._peg_._1111 or 712961_._3_._peg_._1397 or 712961_._3_._peg_._370.
- L-Glutamate + 4-methylthio 2-oxobutyrate ⇌ 2-Oxoglutarate + L-Methionine in the cytosol. 2-keto-4-methylthiobutyrate transamination (EC 2.6.1.5, 2.6.1.57), encoded by 712961_._3_._peg_._1975.
- H2O + ATP + L-Methionine → Phosphate + PPi + S-Adenosyl-L-methionine + H+ in the cytosol. ATP:L-methionine S-adenosyltransferase (EC 2.5.1.6), encoded by 712961_._3_._peg_._148.
- S-Adenosyl-L-methionine + Homocysteine → S-Adenosyl-homocysteine + L-Methionine + H+ in the cytosol. S-Adenosyl-L-methionine:L-homocysteine S-methyltransferase (EC 2.1.1.10), encoded by 712961_._3_._peg_._1515.
- Succinyl-CoA + L-Homoserine → CoA + O-Succinyl-L-homoserine in the cytosol. Succinyl-CoA:L-homoserine O-succinyltransferase (EC 2.3.1.46), encoded by 712961_._3_._peg_._1540.
- H2S + O-Acetyl-L-serine → Acetate + L-Cysteine in the cytosol. O3-acetyl-L-serine:hydrogen-sulfide 2-amino-2-carboxyethyltransferase (EC 2.5.1.47, 2.5.1.65), encoded by 712961_._3_._peg_._1541.
- H2O + L-Cysteine → NH3 + Pyruvate + H+ + H2S in the cytosol. L-Cysteine hydrogen-sulfide-lyase (deaminating; pyruvate-forming) (EC 4.1.99.1, 4.4.1.1, 4.4.1.28), encoded by 712961_._3_._peg_._30.

Genes: 712961_._3_._peg_._581, 712961_._3_._peg_._1515, 712961_._3_._peg_._1541, 712961_._3_._peg_._30, 712961_._3_._peg_._148, 712961_._3_._peg_._1111, 712961_._3_._peg_._1397, 712961_._3_._peg_._370, 712961_._3_._peg_._1975, 712961_._3_._peg_._1540